One subsystem of EMBL GEMs Lactobacillus rapi DSM 19907 JCM 15042, a genome-scale metabolic model of Lactobacillus rapi DSM 19907 JCM 15042: 35 reactions and 22 genes.
The model file names no subsystems; reactions are grouped by the subsystem or pathway that their identifiers have in BiGG, VMH, KEGG or MetaCyc, so a group may be only a fragment of its pathway.

1. Acetaldehyde reversible transport
   Acetaldehyde [extracellular space] ⇌ Acetaldehyde [cytosol]
   Genes: none (spontaneous)

2. D arabinose reversible transport
   D Arabinose [extracellular space] ⇌ D Arabinose [cytosol]

3. L arganine reversible transport via proton symport
   L-Arginine [extracellular space] + H+ [extracellular space] → L-Arginine [cytosol] + H+ [cytosol]
   Genes: WP_056982026.1 or (WP_054746557.1 and WP_056982026.1)

4. ARGtiDF
   L-Arginine [extracellular space] ⇌ L-Arginine [cytosol]
   Genes: WP_056982148.1

5. Butyrate transport via proton symport, reversible
   Butyrate (n-C4:0) [extracellular space] + H+ [extracellular space] ⇌ Butyrate (n-C4:0) [cytosol] + H+ [cytosol]

6. Choline transport via proton symport
   Choline [extracellular space] + H+ [extracellular space] ⇌ Choline [cytosol] + H+ [cytosol]

7. CO2 transporter via diffusion
   CO2 [extracellular space] ⇌ CO2 [cytosol]
   Genes: none (spontaneous)

8. Cytidine transport in via sodium symport
   Cytidine [extracellular space] + Sodium [extracellular space] → Cytidine [cytosol] + Sodium [cytosol]
   Genes: WP_056983324.1

9. Fumarate transport via proton symport (3 H)
   Fumarate [extracellular space] + 3 H+ [extracellular space] → Fumarate [cytosol] + 3 H+ [cytosol]
   Genes: WP_056981323.1

10. D-glucose transport in via proton symport
   D-Glucose [extracellular space] + H+ [extracellular space] → D-Glucose [cytosol] + H+ [cytosol]
   Genes: WP_056982056.1

11. Glyceraldehyde facilitated diffusion
   D-Glyceraldehyde [extracellular space] ⇌ D-Glyceraldehyde [cytosol]
   Genes: WP_056981306.1

12. Glycerol transport via channel
   Glycerol [cytosol] ⇌ Glycerol [extracellular space]
   Genes: WP_056981306.1

13. Glycine reversible transport via proton symport
   Glycine [extracellular space] + H+ [extracellular space] ⇌ Glycine [cytosol] + H+ [cytosol]
   Genes: WP_056981060.1

14. Guanine reversible transport via proton symport
   Guanine [extracellular space] + H+ [extracellular space] → Guanine [cytosol] + H+ [cytosol]
   Genes: WP_056982503.1 or WP_056983323.1

15. H2O transport via diffusion
   H2O [extracellular space] ⇌ H2O [cytosol]
   Genes: none (spontaneous)

16. H2St
   Hydrogen sulfide [extracellular space] ⇌ Hydrogen sulfide [cytosol]
   Genes: none (spontaneous)

17. Hypoxanthine reversible transport via proton symport
   H+ [extracellular space] + Hypoxanthine [extracellular space] → H+ [cytosol] + Hypoxanthine [cytosol]
   Genes: WP_056982503.1 or WP_056983323.1

18. Potassium reversible transport  via proton symport
   H+ [extracellular space] + Potassium [extracellular space] → H+ [cytosol] + Potassium [cytosol]
   Genes: WP_054748748.1

19. Lactose transport via proton symport
   H+ [extracellular space] + Lactose [extracellular space] ⇌ H+ [cytosol] + Lactose [cytosol]
   Genes: WP_056982284.1

20. L lysine reversible transport via proton symport
   H+ [extracellular space] + L-Lysine [extracellular space] → H+ [cytosol] + L-Lysine [cytosol]
   Genes: WP_054747222.1

21. LYStiDF
   L-Lysine [extracellular space] ⇌ L-Lysine [cytosol]
   Genes: WP_056982148.1

22. Melibiose transport in via symport
   H+ [extracellular space] + Melibiose [extracellular space] → H+ [cytosol] + Melibiose [cytosol]
   Genes: WP_054748670.1

23. Nicotinic acid transport
   Nicotinate [extracellular space] → Nicotinate [cytosol]

24. Sodium proton antiporter  HNA is 11
   Sodium [cytosol] + H+ [extracellular space] → H+ [cytosol] + Sodium [extracellular space]
   Genes: WP_054746738.1 or WP_056981363.1 or WP_056982257.1

25. Sodium proton antiporter (H:NA is 1.5)
   2 Sodium [cytosol] + 3 H+ [extracellular space] → 3 H+ [cytosol] + 2 Sodium [extracellular space]
   Genes: WP_056982242.1

26. Ammonia reversible transport
   Ammonium [extracellular space] ⇌ Ammonium [cytosol]
   Genes: WP_056981828.1 (can also be spontaneous)

27. O2 transport  diffusion
   O2 [extracellular space] ⇌ O2 [cytosol]
   Genes: none (spontaneous)

28. Pyridoxine transport via diffusion
   Pyridoxine [extracellular space] ⇌ Pyridoxine [cytosol]

29. Spermidine transport out via proton antiport
   Spermidine [cytosol] + H+ [extracellular space] → H+ [cytosol] + Spermidine [extracellular space]
   Genes: WP_056981986.1

30. Thymidine transport in via sodium symport
   Sodium [extracellular space] + Thymidine [extracellular space] → Sodium [cytosol] + Thymidine [cytosol]
   Genes: WP_056983324.1

31. Urea transport via facilitate diffusion
   Urea [extracellular space] ⇌ Urea [cytosol]
   Genes: WP_056981306.1

32. Uridine transport in via sodium symport
   Sodium [extracellular space] + Uridine [extracellular space] → Sodium [cytosol] + Uridine [cytosol]
   Genes: WP_056983324.1

33. Xanthine reversible transport
   Xanthine [extracellular space] ⇌ Xanthine [cytosol]
   Genes: WP_056981234.1

34. Ornithine transport via diffusion
   Ornithine [extracellular space] ⇌ Ornithine [cytosol]
   Genes: WP_056982148.1

35. Putrescine/ornithine antiporter
   Ornithine [cytosol] + Putrescine [extracellular space] ⇌ Putrescine [cytosol] + Ornithine [extracellular space]
   Genes: WP_056982079.1

Genes: WP_056982026.1, WP_054746557.1, WP_056982148.1, WP_056983324.1, WP_056981323.1, WP_056982056.1, WP_056981306.1, WP_056981060.1, WP_056982503.1, WP_056983323.1, WP_054748748.1, WP_056982284.1, WP_054747222.1, WP_054748670.1, WP_054746738.1, WP_056981363.1, WP_056982257.1, WP_056982242.1, WP_056981828.1, WP_056982079.1, WP_056981986.1, WP_056981234.1

Subsystem: Transport, extracellular